GCA_000156175.1 (dienerlab/2026_strain_course): pyruvate fermentation to ethanol II
Organism: an organism or community that the file does not name
18 reactions and 1 gene.

- NAD + Ethanol ⇌ H+ + NADH + Acetaldehyde in the cytosol. Ethanol:NAD+ oxidoreductase (EC 1.1.1.1), encoded by GG692710_1_471.
- NAD + Glycerol ⇌ H+ + NADH + D-Glyceraldehyde in the cytosol. Glycerol:NAD+ oxidoreductase (EC 1.1.1.1), encoded by GG692710_1_471.
- NAD + Retinol ⇌ H+ + NADH + Retinal in the cytosol. Retinol:NAD+ oxidoreductase (EC 1.1.1.1), encoded by GG692710_1_471.
- NADH + Mevaldate → NAD + Mevalonic acid in the cytosol. (R)-Mevalonate:NAD+ oxidoreductase (EC 1.1.1.1), encoded by GG692710_1_471.
- H+ + NADH + Propanal ⇌ NAD + Optal in the cytosol. Propane-1,3-diol:NAD+ 1-oxidoreductase (EC 1.1.1.1), encoded by GG692710_1_471.
- NAD + 2-phenylethanol ⇌ H+ + NADH + alpha-Tolualdehyde in the cytosol. Phenylethylalcohol:NAD+ oxidoreductase (EC 1.1.1.1), encoded by GG692710_1_471.
- NAD + Tyrosol ⇌ H+ + NADH + 4-Hydroxyphenylacetaldehyde in the cytosol. 4-Hydroxyphenylethanol:NAD+ oxidoreductase (EC 1.1.1.1), encoded by GG692710_1_471.
- NAD + 5beta-Cholestane-3alpha,7alpha,26-triol ⇌ H+ + NADH + 3alpha,7alpha-Dihydroxy-5beta-cholestan-26-al in the cytosol. rxn03282 (EC 1.1.1.1), encoded by GG692710_1_471.
- NAD + 3,4-Dihydroxyphenylethyleneglycol ⇌ H+ + NADH + 3,4-Dihydroxymandelaldehyde in the cytosol. 3,4-Dihydroxyphenylethyleneglycol:NAD+ oxidoreductase (EC 1.1.1.1), encoded by GG692710_1_471.
- NAD + Isoamyl alcohol ⇌ H+ + NADH + 3-Methylbutanal in the cytosol. 3-Methylbutanol:NAD(P) oxidoreductase (EC 1.1.1.1), encoded by GG692710_1_471.
- NAD + 1-Naphthalenemethanol ⇌ H+ + NADH + 1-Naphthaldehyde in the cytosol. 1-hydroxymethylnaphthalene:NAD+ oxidoreductase (EC 1.1.1.1), encoded by GG692710_1_471.
- NAD + (2-Naphthyl)methanol ⇌ H+ + NADH + 2-Naphthaldehyde in the cytosol. (2-naphthyl)methanol:NAD+ oxidoreductase (EC 1.1.1.1), encoded by GG692710_1_471.
- H+ + NADH + Chloral hydrate → H2O + NAD + Trichloroethanol in the cytosol. Trichloroethanol:NAD+ oxidoreductase (EC 1.1.1.1), encoded by GG692710_1_471.
- H+ + NADH + Aldophosphamide ⇌ NAD + Alcophosphamide in the cytosol. alcophosphamide:NAD+ oxidoreductase (EC 1.1.1.1), encoded by GG692710_1_471.
- NAD + 2-Phenyl-1,3-propanediol monocarbamate ⇌ H+ + NADH + 3-Carbamoyl-2-phenylpropionaldehyde in the cytosol. 2-phenyl-1,3-propanediol monocarbamate:NAD+ oxidoreductase (EC 1.1.1.1), encoded by GG692710_1_471.
- NAD + 4-Hydroxy-5-phenyltetrahydro-1,3-oxazin-2-one ⇌ H+ + NADH + 5-Phenyl-1,3-oxazinane-2,4-dione in the cytosol. 4-hydroxy-5-phenyltetrahydro-1,3-oxazin-2-one:NAD+ oxidoreductase (EC 1.1.1.1), encoded by GG692710_1_471.
- NAD + trans-3-Chloro-2-propene-1-ol ⇌ H+ + NADH + 3-Chloroallyl aldehyde in the cytosol. trans-3-Chloro-2-propene-1-ol:NAD+ oxidoreductase (EC 1.1.1.1), encoded by GG692710_1_471.
- NAD + cis-3-Chloro-2-propene-1-ol ⇌ H+ + NADH + cis-3-Chloroallyl aldehyde in the cytosol. cis-3-Chloro-2-propene-1-ol:NAD+ oxidoreductase (EC 1.1.1.1), encoded by GG692710_1_471.